Folate biosynthesis in Streptococcus pneumoniae serotype 1 (strain INV104)
Subsystem of Path2Models BMID000000142242, a genome-scale metabolic model of Streptococcus pneumoniae serotype 1 (strain INV104). It holds 20 reactions and 8 genes.
The model assigns no subsystems; reactions are grouped by the KEGG pathway of their KEGG reaction, so a group may be only a fragment of its pathway. Arrows are two-way because the pipeline did not curate directions.

1. dihydrofolate:NAD+ oxidoreductase, EC 1.5.1.3
   H(+) + NADH(2-) + folate ⇌ dihydrofolate(2-) + NAD(+)  (intracellular)
   Genes: INV104_13430

2. 5,6,7,8-tetrahydrofolate:NAD+ oxidoreductase, EC 1.5.1.3
   H(+) + NADH(2-) + dihydrofolate(2-) ⇌ (6S)-5,6,7,8-tetrahydrofolate + NAD(+)  (intracellular)
   Genes: INV104_13430

3. 5,6,7,8-tetrahydrofolate:NAD+ oxidoreductase, EC 1.5.1.3
   2 H(+) + 2 NADH(2-) + folate ⇌ (6S)-5,6,7,8-tetrahydrofolate + 2 NAD(+)  (intracellular)
   Genes: INV104_13430

4. 5,6,7,8-tetrahydrofolate:NADP+ oxidoreductase, EC 1.5.1.3
   H(+) + dihydrofolate(2-) + NADPH ⇌ NADP(+) + (6S)-5,6,7,8-tetrahydrofolate  (intracellular)
   Genes: INV104_13430

5. dihydrofolate:NADP+ oxidoreductase, EC 1.5.1.3
   H(+) + NADPH + folate ⇌ dihydrofolate(2-) + NADP(+)  (intracellular)
   Genes: INV104_13430

6. 7,8-dihydropteroate:L-glutamate ligase (ADP-forming), EC 6.3.2.12, 6.3.2.17
   H(+) + dihydrofolate(2-) + ADP + phosphate ⇌ ATP + L-glutamate + 7,8-dihydropteroate  (intracellular)
   Genes: INV104_01610 or INV104_02480

7. 2-amino-4-hydroxy-6-hydroxymethyl-7,8-dihydropteridine-diphosphate:4-aminobenzoate 2-amino-4-hydroxydihydropteridine-6-methenyltransferase, EC 2.5.1.15
   2-Amino-4-hydroxy-6-hydroxymethyl-7,8-dihydropteridine diphosphate + 4-aminobenzoate ⇌ diphosphate(3-) + 7,8-dihydropteroate  (intracellular)
   Genes: INV104_02470

8. 2-amino-4-hydroxy-6-hydroxymethyl-7,8-dihydropteridine:4-aminobenzoate 2-amino-4-hydroxydihydropteridine-6-methenyltransferase, EC 2.5.1.15
   H2O + 7,8-dihydropteroate ⇌ 4-aminobenzoate + 2-amino-6-(hydroxymethyl)-7,8-dihydropteridin-4-ol  (intracellular)
   Genes: INV104_02470

9. ATP:2-amino-4-hydroxy-6-hydroxymethyl-7,8-dihydropteridine 6'-pyrophosphotransferase, EC 2.7.6.3
   H(+) + 2-Amino-4-hydroxy-6-hydroxymethyl-7,8-dihydropteridine diphosphate + AMP ⇌ ATP + 2-amino-6-(hydroxymethyl)-7,8-dihydropteridin-4-ol  (intracellular)
   Genes: INV104_02500

10. 2-amino-4-hydroxy-6-(D-erythro-1,2,3-trihydroxypropyl)-7,8-dihydropteridine glycolaldehyde-lyase, EC 4.1.2.25
   7,8-dihydroneopterin ⇌ glycolaldehyde + 2-amino-6-(hydroxymethyl)-7,8-dihydropteridin-4-ol  (intracellular)
   Genes: INV104_02500

11. 4-amino-4-deoxychorismate pyruvate-lyase, EC 4.1.3.38
   H(+) + pyruvate + 4-aminobenzoate ⇌ 4-amino-4-deoxychorismate(1-)  (intracellular)
   Genes: INV104_05560

12. chorismate:L-glutamine aminotransferase, EC 2.6.1.85
   chorismate(2-) + L-glutamine zwitterion ⇌ 4-amino-4-deoxychorismate(1-) + L-glutamate  (intracellular)
   Genes: INV104_05560

13. Tetrahydrofolyl-[Glu](n):L-glutamate gamma-ligase (ADP-forming), EC 6.3.2.17
   Tetrahydrofolyl-[Glu](n) + ATP + L-glutamate ⇌ Tetrahydrofolyl-[Glu](n) + ADP + phosphate  (intracellular)
   Genes: INV104_01610 or INV104_02480

14. Tetrahydrofolate:L-glutamate gamma-ligase (ADP-forming), EC 6.3.2.17
   ATP + (6S)-5,6,7,8-tetrahydrofolate + L-glutamate ⇌ a tetrahydrofolate-glutamate + ADP + phosphate  (intracellular)
   Genes: INV104_01610 or INV104_02480

15. 5,6,7,8-tetrahydrofolate:NADP+ oxidoreductase, EC 1.5.1.3
   2 H(+) + 2 NADPH + folate ⇌ 2 NADP(+) + (6S)-5,6,7,8-tetrahydrofolate  (intracellular)
   Genes: INV104_13430

16. 7-aminomethyl-7-carbaguanine:NADP+ oxidoreductase, EC 1.7.1.13
   3 H(+) + 7-cyano-7-deazaguanine + 2 NADPH ⇌ 7-ammoniomethyl-7-deazaguanine + 2 NADP(+)  (intracellular)
   Genes: INV104_15210

17. 2-Amino-4-hydroxy-6-(erythro-1,2,3-trihydroxypropyl) dihydropteridine triphosphate hydrolase, EC 3.5.4.16
   H(+) + H2O + 7,8-dihydroneopterin 3'-triphosphate(4-) ⇌ 2,5-Diamino-6-(5'-triphosphoryl-3',4'-trihydroxy-2'-oxopentyl)- amino-4-oxopyrimidine  (intracellular)
   Genes: INV104_02490

18. 2,5-Diaminopyrimidine nucleoside triphosphate mutase, EC 3.5.4.16
   H(+) + triaminopyrimidine triphosphate ⇌ 2,5-Diamino-6-(5'-triphosphoryl-3',4'-trihydroxy-2'-oxopentyl)- amino-4-oxopyrimidine  (intracellular)
   Genes: INV104_02490

19. GTP 8,9-hydrolase, EC 3.5.4.16
   H(+) + H2O + GTP ⇌ Formamidopyrimidine nucleoside triphosphate  (intracellular)
   Genes: INV104_02490

20. formamidopyrimidine nucleoside triphosphate amidohydrolase, EC 3.5.4.16
   H2O + Formamidopyrimidine nucleoside triphosphate ⇌ 2 H(+) + formate + triaminopyrimidine triphosphate  (intracellular)
   Genes: INV104_02490

Genes: INV104_13430, INV104_05560, INV104_01610, INV104_02480, INV104_02470, INV104_02500, INV104_02490, INV104_15210